trehalose degradation V in an organism or community that the file does not name
Subsystem of filtered-Reactions.tbl (DriesClose/Validation-PaRMMoSaHN), a genome-scale metabolic model of an organism or community that the file does not name. It holds 6 reactions and 10 genes.

- Ribose 1-phosphate <-> ribose-5-phosphate in the cytosol. D-Ribose 1,5-phosphomutase (EC 5.4.2.7, 2.7.5.6), encoded by OCPOBL_01115 or OCPOBL_11070 or OCPOBL_15870 or OCPOBL_27565.
- alpha-D-Hexose 1-phosphate <-> alpha-D-Hexose 6-phosphate in the cytosol. alpha-D-Hexose 1-phosphate 1,6-phosphomutase (EC 5.4.2.2, 2.7.5.1), encoded by OCPOBL_27565.
- Phosphate + TRHL -> D-Glucose + Glucose-1-phosphate in the cytosol. alpha,alpha-trehalose:phosphate alpha-D-glucosyltransferase (EC 2.4.1.231), encoded by OCPOBL_04615 or OCPOBL_04620 or OCPOBL_18590 or OCPOBL_18670 or OCPOBL_19925 or OCPOBL_19930.
- Glucose-1-phosphate <-> D-glucose-6-phosphate in the cytosol. alpha-D-Glucose 1-phosphate 1,6-phosphomutase (EC 5.4.2.2, 2.7.5.1), encoded by OCPOBL_27565.
- Glucose-1-phosphate <-> beta-D-Glucose 6-phosphate in the cytosol. alpha-D-glucose 1,6-phosphomutase (EC 5.4.2.2, 2.7.5.1), encoded by OCPOBL_27565.
- Ribose 1-phosphate <-> alpha-D-Ribose 5-phosphate in the cytosol. D-Ribose 1,5-phosphomutase (EC 5.4.2.7, 2.7.5.6), encoded by OCPOBL_01115 or OCPOBL_11070 or OCPOBL_15870 or OCPOBL_27565.